A KEGG organism pathway
Organism: Desulfohalobium retbaense (Prokaryotes > Bacteria > Thermodesulfobacteriota > Desulfohalobium) (part 1 of 5)
Genes are placed on KEGG's reference pathway by orthology. The organism may not use every step.

Reaction sequence 1
1) Acetyl-[acyl-carrier protein] + Malonyl-[acyl-carrier protein] <=> Acetoacetyl-[acp]. Acetyl-[acyl-carrier protein] + Malonyl-[acyl-carrier protein] <=> Acetoacetyl-[acp] + CO2 + Acyl-carrier protein (R04355, EC 2.3.1.179). Catalysed by 3-oxoacyl-[acyl-carrier-protein] synthase II: Dret_1417.
2) Acetoacetyl-[acp] <=> (3R)-3-Hydroxybutanoyl-[acyl-carrier protein]. (3R)-3-Hydroxybutanoyl-[acyl-carrier protein] + NADP+ <=> Acetoacetyl-[acp] + NADPH + H+ (R04533, EC 1.1.1.100). Catalysed by 3-oxoacyl-[acyl-carrier protein] reductase: Dret_1415.
3) (3R)-3-Hydroxybutanoyl-[acyl-carrier protein] <=> But-2-enoyl-[acyl-carrier protein]. (3R)-3-Hydroxybutanoyl-[acyl-carrier protein] <=> But-2-enoyl-[acyl-carrier protein] + H2O (R04428, EC 4.2.1.59). Catalysed by 3-hydroxyacyl-[acyl-carrier-protein] dehydratase: Dret_2228.
4) But-2-enoyl-[acyl-carrier protein] <=> Butyryl-[acp]. Butyryl-[acp] + NAD+ <=> But-2-enoyl-[acyl-carrier protein] + NADH + H+ (R04429, EC 1.3.1.9). Catalysed by enoyl-[acyl-carrier protein] reductase I: Dret_1971. Alternatively: Butyryl-[acp] + NADP+ <=> But-2-enoyl-[acyl-carrier protein] + NADPH + H+ (R04430, EC 1.3.1.10). Catalysed by enoyl-[acyl-carrier protein] reductase I: Dret_1971.
5) Butyryl-[acp] + Malonyl-[acyl-carrier protein] <=> 3-Oxohexanoyl-[acp]. Butyryl-[acp] + Malonyl-[acyl-carrier protein] <=> 3-Oxohexanoyl-[acp] + CO2 + Acyl-carrier protein (R04952, EC 2.3.1.179). Catalysed by 3-oxoacyl-[acyl-carrier-protein] synthase II: Dret_1417.
6) 3-Oxohexanoyl-[acp] <=> (3R)-3-Hydroxyhexanoyl-[acyl-carrier protein]. (3R)-3-Hydroxyhexanoyl-[acyl-carrier protein] + NADP+ <=> 3-Oxohexanoyl-[acp] + NADPH + H+ (R04953, EC 1.1.1.100). Catalysed by 3-oxoacyl-[acyl-carrier protein] reductase: Dret_1415.
7) (3R)-3-Hydroxyhexanoyl-[acyl-carrier protein] <=> trans-Hex-2-enoyl-[acp]. (3R)-3-Hydroxyhexanoyl-[acyl-carrier protein] <=> trans-Hex-2-enoyl-[acp] + H2O (R04954, EC 4.2.1.59). Catalysed by 3-hydroxyacyl-[acyl-carrier-protein] dehydratase: Dret_2228.
8) trans-Hex-2-enoyl-[acp] <=> Hexanoyl-[acp]. Hexanoyl-[acp] + NAD+ <=> trans-Hex-2-enoyl-[acp] + NADH + H+ (R04955, EC 1.3.1.9). Catalysed by enoyl-[acyl-carrier protein] reductase I: Dret_1971. Alternatively: Hexanoyl-[acp] + NADP+ <=> trans-Hex-2-enoyl-[acp] + NADPH + H+ (R04956, EC 1.3.1.10). Catalysed by enoyl-[acyl-carrier protein] reductase I: Dret_1971.
9) Hexanoyl-[acp] + Malonyl-[acyl-carrier protein] <=> 3-Oxooctanoyl-[acp]. Hexanoyl-[acp] + Malonyl-[acyl-carrier protein] <=> 3-Oxooctanoyl-[acp] + CO2 + Acyl-carrier protein (R04957, EC 2.3.1.179). Catalysed by 3-oxoacyl-[acyl-carrier-protein] synthase II: Dret_1417.
10) 3-Oxooctanoyl-[acp] <=> (3R)-3-Hydroxyoctanoyl-[acyl-carrier protein]. (3R)-3-Hydroxyoctanoyl-[acyl-carrier protein] + NADP+ <=> 3-Oxooctanoyl-[acp] + NADPH + H+ (R04536, EC 1.1.1.100). Catalysed by 3-oxoacyl-[acyl-carrier protein] reductase: Dret_1415.
11) (3R)-3-Hydroxyoctanoyl-[acyl-carrier protein] <=> trans-Oct-2-enoyl-[acp]. (3R)-3-Hydroxyoctanoyl-[acyl-carrier protein] <=> trans-Oct-2-enoyl-[acp] + H2O (R04537, EC 4.2.1.59). Catalysed by 3-hydroxyacyl-[acyl-carrier-protein] dehydratase: Dret_2228.
12) trans-Oct-2-enoyl-[acp] <=> Octanoyl-[acp]. Octanoyl-[acp] + NAD+ <=> trans-Oct-2-enoyl-[acp] + NADH + H+ (R04958, EC 1.3.1.9). Catalysed by enoyl-[acyl-carrier protein] reductase I: Dret_1971. Alternatively: Octanoyl-[acp] + NADP+ <=> trans-Oct-2-enoyl-[acp] + NADPH + H+ (R04959, EC 1.3.1.10). Catalysed by enoyl-[acyl-carrier protein] reductase I: Dret_1971.
13) Octanoyl-[acp] + Malonyl-[acyl-carrier protein] <=> 3-Oxodecanoyl-[acp]. Octanoyl-[acp] + Malonyl-[acyl-carrier protein] <=> 3-Oxodecanoyl-[acp] + CO2 + Acyl-carrier protein (R04960, EC 2.3.1.179). Catalysed by 3-oxoacyl-[acyl-carrier-protein] synthase II: Dret_1417.
14) 3-Oxodecanoyl-[acp] <=> (3R)-3-Hydroxydecanoyl-[acyl-carrier protein]. (3R)-3-Hydroxydecanoyl-[acyl-carrier protein] + NADP+ <=> 3-Oxodecanoyl-[acp] + NADPH (R04534, EC 1.1.1.100). Catalysed by 3-oxoacyl-[acyl-carrier protein] reductase: Dret_1415.
15) (3R)-3-Hydroxydecanoyl-[acyl-carrier protein] <=> trans-Dec-2-enoyl-[acp]. (3R)-3-Hydroxydecanoyl-[acyl-carrier protein] <=> trans-Dec-2-enoyl-[acp] + H2O (R04535, EC 4.2.1.59). Catalysed by 3-hydroxyacyl-[acyl-carrier-protein] dehydratase: Dret_2228.
16) trans-Dec-2-enoyl-[acp] <=> Decanoyl-[acp]. Decanoyl-[acp] + NAD+ <=> trans-Dec-2-enoyl-[acp] + NADH + H+ (R04961, EC 1.3.1.9). Catalysed by enoyl-[acyl-carrier protein] reductase I: Dret_1971. Alternatively: Decanoyl-[acp] + NADP+ <=> trans-Dec-2-enoyl-[acp] + NADPH + H+ (R04962, EC 1.3.1.10). Catalysed by enoyl-[acyl-carrier protein] reductase I: Dret_1971.
17) Decanoyl-[acp] + Malonyl-[acyl-carrier protein] <=> 3-Oxododecanoyl-[acp]. Decanoyl-[acp] + Malonyl-[acyl-carrier protein] <=> 3-Oxododecanoyl-[acp] + CO2 + Acyl-carrier protein (R04963, EC 2.3.1.179). Catalysed by 3-oxoacyl-[acyl-carrier-protein] synthase II: Dret_1417.
18) 3-Oxododecanoyl-[acp] <=> (3R)-3-Hydroxydodecanoyl-[acyl-carrier protein]. (3R)-3-Hydroxydodecanoyl-[acyl-carrier protein] + NADP+ <=> 3-Oxododecanoyl-[acp] + NADPH + H+ (R04964, EC 1.1.1.100). Catalysed by 3-oxoacyl-[acyl-carrier protein] reductase: Dret_1415.
19) (3R)-3-Hydroxydodecanoyl-[acyl-carrier protein] <=> trans-Dodec-2-enoyl-[acp]. (3R)-3-Hydroxydodecanoyl-[acyl-carrier protein] <=> trans-Dodec-2-enoyl-[acp] + H2O (R04965, EC 4.2.1.59). Catalysed by 3-hydroxyacyl-[acyl-carrier-protein] dehydratase: Dret_2228.
20) trans-Dodec-2-enoyl-[acp] <=> Dodecanoyl-[acyl-carrier protein]. Dodecanoyl-[acyl-carrier protein] + NAD+ <=> trans-Dodec-2-enoyl-[acp] + NADH + H+ (R04724, EC 1.3.1.9). Catalysed by enoyl-[acyl-carrier protein] reductase I: Dret_1971. Alternatively: Dodecanoyl-[acyl-carrier protein] + NADP+ <=> trans-Dodec-2-enoyl-[acp] + NADPH + H+ (R04725, EC 1.3.1.10). Catalysed by enoyl-[acyl-carrier protein] reductase I: Dret_1971.
21) Dodecanoyl-[acyl-carrier protein] + Malonyl-[acyl-carrier protein] <=> 3-Oxotetradecanoyl-[acp]. Dodecanoyl-[acyl-carrier protein] + Malonyl-[acyl-carrier protein] <=> 3-Oxotetradecanoyl-[acp] + CO2 + Acyl-carrier protein (R04726, EC 2.3.1.179). Catalysed by 3-oxoacyl-[acyl-carrier-protein] synthase II: Dret_1417.
22) 3-Oxotetradecanoyl-[acp] <=> (3R)-3-Hydroxytetradecanoyl-[acyl-carrier protein]. (3R)-3-Hydroxytetradecanoyl-[acyl-carrier protein] + NADP+ <=> 3-Oxotetradecanoyl-[acp] + NADPH + H+ (R04566, EC 1.1.1.100). Catalysed by 3-oxoacyl-[acyl-carrier protein] reductase: Dret_1415.
23) (3R)-3-Hydroxytetradecanoyl-[acyl-carrier protein] <=> trans-Tetradec-2-enoyl-[acp]. (3R)-3-Hydroxytetradecanoyl-[acyl-carrier protein] <=> trans-Tetradec-2-enoyl-[acp] + H2O (R04568, EC 4.2.1.59). Catalysed by 3-hydroxyacyl-[acyl-carrier-protein] dehydratase: Dret_2228.
24) trans-Tetradec-2-enoyl-[acp] <=> Tetradecanoyl-[acp]. Tetradecanoyl-[acp] + NAD+ <=> trans-Tetradec-2-enoyl-[acp] + NADH + H+ (R04966, EC 1.3.1.9). Catalysed by enoyl-[acyl-carrier protein] reductase I: Dret_1971. Alternatively: Tetradecanoyl-[acp] + NADP+ <=> trans-Tetradec-2-enoyl-[acp] + NADPH + H+ (R04967, EC 1.3.1.10). Catalysed by enoyl-[acyl-carrier protein] reductase I: Dret_1971.
25) Tetradecanoyl-[acp] + Malonyl-[acyl-carrier protein] <=> 3-Oxohexadecanoyl-[acp]. Tetradecanoyl-[acp] + Malonyl-[acyl-carrier protein] <=> 3-Oxohexadecanoyl-[acp] + CO2 + Acyl-carrier protein (R04968, EC 2.3.1.179). Catalysed by 3-oxoacyl-[acyl-carrier-protein] synthase II: Dret_1417.
26) 3-Oxohexadecanoyl-[acp] <=> (3R)-3-Hydroxypalmitoyl-[acyl-carrier protein]. (3R)-3-Hydroxypalmitoyl-[acyl-carrier protein] + NADP+ <=> 3-Oxohexadecanoyl-[acp] + NADPH + H+ (R04543, EC 1.1.1.100). Catalysed by 3-oxoacyl-[acyl-carrier protein] reductase: Dret_1415.
27) (3R)-3-Hydroxypalmitoyl-[acyl-carrier protein] <=> trans-Hexadec-2-enoyl-[acp]. (3R)-3-Hydroxypalmitoyl-[acyl-carrier protein] <=> trans-Hexadec-2-enoyl-[acp] + H2O (R04544, EC 4.2.1.59). Catalysed by 3-hydroxyacyl-[acyl-carrier-protein] dehydratase: Dret_2228.
28) trans-Hexadec-2-enoyl-[acp] <=> Hexadecanoyl-[acp]. Hexadecanoyl-[acp] + NAD+ <=> trans-Hexadec-2-enoyl-[acp] + NADH + H+ (R04969, EC 1.3.1.9). Catalysed by enoyl-[acyl-carrier protein] reductase I: Dret_1971. Alternatively: Hexadecanoyl-[acp] + NADP+ <=> trans-Hexadec-2-enoyl-[acp] + NADPH + H+ (R04970, EC 1.3.1.10). Catalysed by enoyl-[acyl-carrier protein] reductase I: Dret_1971.

Reaction sequence 2
1) beta-D-Glucose 6-phosphate <=> D-Glucono-1,5-lactone 6-phosphate. beta-D-Glucose 6-phosphate + NADP+ <=> D-Glucono-1,5-lactone 6-phosphate + NADPH + H+ (R02736, EC 1.1.1.363, 1.1.1.49). Catalysed by glucose-6-phosphate 1-dehydrogenase: Dret_2487. Alternatively: beta-D-Glucose 6-phosphate + NAD+ <=> D-Glucono-1,5-lactone 6-phosphate + NADH + H+ (R10907, EC 1.1.1.363). Catalysed by glucose-6-phosphate 1-dehydrogenase: Dret_2487.
2) D-Glucono-1,5-lactone 6-phosphate <=> 6-Phospho-D-gluconate. D-Glucono-1,5-lactone 6-phosphate + H2O <=> 6-Phospho-D-gluconate (R02035, EC 3.1.1.31). Catalysed by 6-phosphogluconolactonase: Dret_2488.
3) 6-Phospho-D-gluconate <=> D-Ribulose 5-phosphate. 6-Phospho-D-gluconate + NADP+ <=> D-Ribulose 5-phosphate + CO2 + NADPH + H+ (R01528, EC 1.1.1.44). Catalysed by 6-phosphogluconate dehydrogenase: Dret_2486. Alternatively: 6-Phospho-D-gluconate + NAD+ <=> D-Ribulose 5-phosphate + CO2 + NADH + H+ (R10221, EC 1.1.1.343). Catalysed by 6-phosphogluconate dehydrogenase: Dret_2486.
4) D-Ribulose 5-phosphate <=> D-Xylulose 5-phosphate (R01529, EC 5.1.3.1). Catalysed by ribulose-phosphate 3-epimerase: Dret_1957.
5) From the product of step 3: D-Ribulose 5-phosphate <=> D-Ribose 5-phosphate. D-Ribose 5-phosphate <=> D-Ribulose 5-phosphate (R01056, EC 5.3.1.6). Catalysed by ribose 5-phosphate isomerase B: Dret_0852.
6) D-Ribose 5-phosphate + D-Xylulose 5-phosphate <=> Sedoheptulose 7-phosphate + D-Glyceraldehyde 3-phosphate. Sedoheptulose 7-phosphate + D-Glyceraldehyde 3-phosphate <=> D-Ribose 5-phosphate + D-Xylulose 5-phosphate (R01641, EC 2.2.1.1). Catalysed by transketolase: Dret_0851, Dret_1750.
7) Sedoheptulose 7-phosphate + D-Glyceraldehyde 3-phosphate <=> D-Erythrose 4-phosphate + D-Fructose 6-phosphate (R08575, EC 2.2.1.2). Catalysed by transaldolase: Dret_1350.
8) D-Erythrose 4-phosphate + D-Xylulose 5-phosphate <=> D-Fructose 6-phosphate + D-Glyceraldehyde 3-phosphate. D-Fructose 6-phosphate + D-Glyceraldehyde 3-phosphate <=> D-Erythrose 4-phosphate + D-Xylulose 5-phosphate (R01067, EC 2.2.1.1). Catalysed by transketolase: Dret_0851, Dret_1750.
9) D-Fructose 6-phosphate <=> alpha-D-Glucose 6-phosphate. alpha-D-Glucose 6-phosphate <=> D-Fructose 6-phosphate (R13199, EC 5.3.1.9). Catalysed by glucose-6-phosphate isomerase: Dret_2494.
10) alpha-D-Glucose 6-phosphate <=> beta-D-Glucose 6-phosphate (R02739, EC 5.3.1.9). Catalysed by glucose-6-phosphate isomerase: Dret_2494.

Reaction sequence 3
1) Pyruvate <=> (S)-2-Acetolactate. (S)-2-Acetolactate + CO2 <=> 2 Pyruvate (R00226, EC 2.2.1.6). Catalysed by acetolactate synthase I/II/III large subunit: Dret_1662; acetolactate synthase I/III small subunit: Dret_1661.
2) (S)-2-Acetolactate <=> 3-Hydroxy-3-methyl-2-oxobutanoic acid (R05071, EC 1.1.1.86). Catalysed by ketol-acid reductoisomerase: Dret_1660.
3) 3-Hydroxy-3-methyl-2-oxobutanoic acid => (R)-2,3-Dihydroxy-3-methylbutanoate. (R)-2,3-Dihydroxy-3-methylbutanoate + NADP+ <=> 3-Hydroxy-3-methyl-2-oxobutanoic acid + NADPH + H+ (R04440, EC 1.1.1.86). Catalysed by ketol-acid reductoisomerase: Dret_1660.
  Alternative to steps 2-3: (S)-2-Acetolactate => (R)-2,3-Dihydroxy-3-methylbutanoate. (R)-2,3-Dihydroxy-3-methylbutanoate + NADP+ <=> (S)-2-Acetolactate + NADPH + H+ (R04439, EC 1.1.1.86). Catalysed by ketol-acid reductoisomerase: Dret_1660.
4) (R)-2,3-Dihydroxy-3-methylbutanoate <=> 3-Methyl-2-oxobutanoic acid. (R)-2,3-Dihydroxy-3-methylbutanoate <=> 3-Methyl-2-oxobutanoic acid + H2O (R04441, EC 4.2.1.9). Catalysed by dihydroxy-acid dehydratase: Dret_0009.
5) 3-Methyl-2-oxobutanoic acid <=> L-Valine. L-Valine + 2-Oxoglutarate <=> 3-Methyl-2-oxobutanoic acid + L-Glutamate (R01214, EC 2.6.1.42). Catalysed by branched-chain amino acid aminotransferase: Dret_0505, Dret_1107.
6) New starting compound: 2-Oxobutanoate <=> (S)-2-Aceto-2-hydroxybutanoate. Pyruvate + 2-Oxobutanoate <=> (S)-2-Aceto-2-hydroxybutanoate + CO2 (R08648, EC 2.2.1.6). Catalysed by acetolactate synthase I/II/III large subunit: Dret_1662; acetolactate synthase I/III small subunit: Dret_1661.
7) (S)-2-Aceto-2-hydroxybutanoate <=> (R)-3-Hydroxy-3-methyl-2-oxopentanoate (R05069, EC 1.1.1.86). Catalysed by ketol-acid reductoisomerase: Dret_1660.
8) (R)-3-Hydroxy-3-methyl-2-oxopentanoate => (R)-2,3-Dihydroxy-3-methylpentanoate. (R)-2,3-Dihydroxy-3-methylpentanoate + NADP+ <=> (R)-3-Hydroxy-3-methyl-2-oxopentanoate + NADPH + H+ (R05068, EC 1.1.1.86). Catalysed by ketol-acid reductoisomerase: Dret_1660.
9) (R)-2,3-Dihydroxy-3-methylpentanoate <=> (S)-3-Methyl-2-oxopentanoic acid. (R)-2,3-Dihydroxy-3-methylpentanoate <=> (S)-3-Methyl-2-oxopentanoic acid + H2O (R05070, EC 4.2.1.9). Catalysed by dihydroxy-acid dehydratase: Dret_0009.
10) (S)-3-Methyl-2-oxopentanoic acid <=> L-Isoleucine. L-Isoleucine + 2-Oxoglutarate <=> (S)-3-Methyl-2-oxopentanoic acid + L-Glutamate (R02199, EC 2.6.1.42). Catalysed by branched-chain amino acid aminotransferase: Dret_0505, Dret_1107.

Reaction sequence 4
1) alpha-D-Glucose <=> alpha-D-Glucose 6-phosphate. ATP + alpha-D-Glucose <=> ADP + alpha-D-Glucose 6-phosphate (R01786, EC 2.7.1.2). Catalysed by glucokinase: Dret_0813.
2) alpha-D-Glucose 6-phosphate <=> D-Fructose 6-phosphate. Reaction R13199 (Dret_2494), as in step 9 of reaction sequence 2.
3) D-Fructose 6-phosphate <=> D-Fructose 1,6-bisphosphate. ATP + D-Fructose 6-phosphate <=> ADP + D-Fructose 1,6-bisphosphate (R00756, EC 2.7.1.11). Catalysed by 6-phosphofructokinase 1: Dret_2114.
4) D-Fructose 1,6-bisphosphate <=> Glycerone phosphate + D-Glyceraldehyde 3-phosphate (R01068, EC 4.1.2.13). Catalysed by fructose-bisphosphate aldolase, class II: Dret_1398, Dret_2309; fructose-bisphosphate aldolase, class I: Dret_2454; fructose-bisphosphate aldolase / 2-amino-3,7-dideoxy-D-threo-hept-6-ulosonate synthase: Dret_0114.
5) Glycerone phosphate <=> D-Glyceraldehyde 3-phosphate. D-Glyceraldehyde 3-phosphate <=> Glycerone phosphate (R01015, EC 5.3.1.1). Catalysed by triosephosphate isomerase (TIM): Dret_1549.
6) D-Glyceraldehyde 3-phosphate <=> 3-Phospho-D-glyceroyl phosphate. D-Glyceraldehyde 3-phosphate + Orthophosphate + NAD+ <=> 3-Phospho-D-glyceroyl phosphate + NADH + H+ (R01061, EC 1.2.1.12). Catalysed by glyceraldehyde 3-phosphate dehydrogenase (phosphorylating): Dret_0340, Dret_1397.
7) 3-Phospho-D-glyceroyl phosphate <=> 3-Phospho-D-glycerate. ATP + 3-Phospho-D-glycerate <=> ADP + 3-Phospho-D-glyceroyl phosphate (R01512, EC 2.7.2.3). Catalysed by phosphoglycerate kinase: Dret_1551.
8) 3-Phospho-D-glycerate <=> 2-Phospho-D-glycerate. 2-Phospho-D-glycerate <=> 3-Phospho-D-glycerate (R01518, EC 5.4.2.11, 5.4.2.12). Catalysed by 2,3-bisphosphoglycerate-dependent phosphoglycerate mutase: Dret_0773; 2,3-bisphosphoglycerate-independent phosphoglycerate mutase: Dret_1141; 2,3-bisphosphoglycerate-independent phosphoglycerate mutase: Dret_1930.
9) 2-Phospho-D-glycerate <=> Phosphoenolpyruvate. 2-Phospho-D-glycerate <=> Phosphoenolpyruvate + H2O (R00658, EC 4.2.1.11). Catalysed by enolase 1/2/3: Dret_0451.
10) Phosphoenolpyruvate <=> Pyruvate. ATP + Pyruvate <=> ADP + Phosphoenolpyruvate (R00200, EC 2.7.1.40). Catalysed by pyruvate kinase: Dret_2252.

Reaction sequence 5
1) D-Glyceraldehyde 3-phosphate + Pyruvate <=> 1-Deoxy-D-xylulose 5-phosphate. Pyruvate + D-Glyceraldehyde 3-phosphate <=> 1-Deoxy-D-xylulose 5-phosphate + CO2 (R05636, EC 2.2.1.7). Catalysed by 1-deoxy-D-xylulose-5-phosphate synthase: Dret_1758.
2) 1-Deoxy-D-xylulose 5-phosphate <=> 2-C-Methyl-D-erythritol 4-phosphate. 2-C-Methyl-D-erythritol 4-phosphate + NADP+ <=> 1-Deoxy-D-xylulose 5-phosphate + NADPH + H+ (R05688, EC 1.1.1.267). Catalysed by 1-deoxy-D-xylulose-5-phosphate reductoisomerase: Dret_1947.
3) 2-C-Methyl-D-erythritol 4-phosphate <=> 4-(Cytidine 5'-diphospho)-2-C-methyl-D-erythritol. 2-C-Methyl-D-erythritol 4-phosphate + CTP <=> 4-(Cytidine 5'-diphospho)-2-C-methyl-D-erythritol + Diphosphate (R05633, EC 2.7.7.60). Catalysed by 2-C-methyl-D-erythritol 4-phosphate cytidylyltransferase / 2-C-methyl-D-erythritol 2,4-cyclodiphosphate synthase: Dret_0538.
4) 4-(Cytidine 5'-diphospho)-2-C-methyl-D-erythritol <=> 2-Phospho-4-(cytidine 5'-diphospho)-2-C-methyl-D-erythritol. 4-(Cytidine 5'-diphospho)-2-C-methyl-D-erythritol + ATP <=> 2-Phospho-4-(cytidine 5'-diphospho)-2-C-methyl-D-erythritol + ADP (R05634, EC 2.7.1.148). Catalysed by 4-diphosphocytidyl-2-C-methyl-D-erythritol kinase: Dret_0838.
5) 2-Phospho-4-(cytidine 5'-diphospho)-2-C-methyl-D-erythritol <=> 2-C-Methyl-D-erythritol 2,4-cyclodiphosphate. 2-Phospho-4-(cytidine 5'-diphospho)-2-C-methyl-D-erythritol <=> 2-C-Methyl-D-erythritol 2,4-cyclodiphosphate + CMP (R05637, EC 4.6.1.12). Catalysed by 2-C-methyl-D-erythritol 4-phosphate cytidylyltransferase / 2-C-methyl-D-erythritol 2,4-cyclodiphosphate synthase: Dret_0538.
6) 2-C-Methyl-D-erythritol 2,4-cyclodiphosphate <=> 1-Hydroxy-2-methyl-2-butenyl 4-diphosphate. 2-C-Methyl-D-erythritol 2,4-cyclodiphosphate + 2 Reduced ferredoxin <=> 1-Hydroxy-2-methyl-2-butenyl 4-diphosphate + H2O + 2 Oxidized ferredoxin (R08689, EC 1.17.7.1). Catalysed by (E)-4-hydroxy-3-methylbut-2-enyl-diphosphate synthase: Dret_1764. Alternatively: 1-Hydroxy-2-methyl-2-butenyl 4-diphosphate + H2O + Oxidized flavodoxin <=> 2-C-Methyl-D-erythritol 2,4-cyclodiphosphate + Reduced flavodoxin (R10859, EC 1.17.7.3). Catalysed by (E)-4-hydroxy-3-methylbut-2-enyl-diphosphate synthase: Dret_1764.
7) 1-Hydroxy-2-methyl-2-butenyl 4-diphosphate <=> Isopentenyl diphosphate. 1-Hydroxy-2-methyl-2-butenyl 4-diphosphate + 2 Reduced ferredoxin + 2 H+ <=> Isopentenyl diphosphate + 2 Oxidized ferredoxin + H2O (R05884, EC 1.17.7.4). Catalysed by 4-hydroxy-3-methylbut-2-en-1-yl diphosphate reductase: Dret_1078.
8) Isopentenyl diphosphate <=> Dimethylallyl diphosphate (R01123, EC 5.3.3.2). Catalysed by isopentenyl-diphosphate Delta-isomerase: Dret_1553.

Reaction sequence 6
1) L-Aspartate <=> 4-Phospho-L-aspartate. ATP + L-Aspartate <=> ADP + 4-Phospho-L-aspartate (R00480, EC 2.7.2.4). Catalysed by aspartate kinase: Dret_1705.
2) 4-Phospho-L-aspartate <=> L-Aspartate 4-semialdehyde. L-Aspartate 4-semialdehyde + Orthophosphate + NADP+ <=> 4-Phospho-L-aspartate + NADPH + H+ (R02291, EC 1.2.1.11). Catalysed by aspartate-semialdehyde dehydrogenase: Dret_1106.
3) L-Aspartate 4-semialdehyde <=> (2S,4S)-4-Hydroxy-2,3,4,5-tetrahydrodipicolinate. L-Aspartate 4-semialdehyde + Pyruvate <=> (2S,4S)-4-Hydroxy-2,3,4,5-tetrahydrodipicolinate + H2O (R10147, EC 4.3.3.7). Catalysed by 4-hydroxy-tetrahydrodipicolinate synthase: Dret_1874.
4) (2S,4S)-4-Hydroxy-2,3,4,5-tetrahydrodipicolinate <=> 2,3,4,5-Tetrahydrodipicolinate. 2,3,4,5-Tetrahydrodipicolinate + NAD+ + H2O <=> (2S,4S)-4-Hydroxy-2,3,4,5-tetrahydrodipicolinate + NADH + H+ (R04198, EC 1.17.1.8). Catalysed by 4-hydroxy-tetrahydrodipicolinate reductase: Dret_0803. Alternatively: 2,3,4,5-Tetrahydrodipicolinate + NADP+ + H2O <=> (2S,4S)-4-Hydroxy-2,3,4,5-tetrahydrodipicolinate + NADPH + H+ (R04199, EC 1.17.1.8). Catalysed by 4-hydroxy-tetrahydrodipicolinate reductase: Dret_0803.
5) 2,3,4,5-Tetrahydrodipicolinate <=> LL-2,6-Diaminoheptanedioate. LL-2,6-Diaminoheptanedioate + 2-Oxoglutarate <=> 2,3,4,5-Tetrahydrodipicolinate + L-Glutamate + H2O (R07613, EC 2.6.1.83). Catalysed by LL-diaminopimelate aminotransferase: Dret_1351.
6) LL-2,6-Diaminoheptanedioate <=> meso-2,6-Diaminoheptanedioate (R02735, EC 5.1.1.7). Catalysed by diaminopimelate epimerase: Dret_1873.
7) meso-2,6-Diaminoheptanedioate <=> L-Lysine. meso-2,6-Diaminoheptanedioate <=> L-Lysine + CO2 (R00451, EC 4.1.1.20). Catalysed by diaminopimelate decarboxylase: Dret_1337.

Reaction sequence 7
1) Oxaloacetate + Acetyl-CoA <=> Citrate. Citrate + CoA <=> Acetyl-CoA + H2O + Oxaloacetate (R00351, EC 2.3.3.3). Catalysed by citrate (Re)-synthase: Dret_2092.
2) Citrate <=> Isocitrate. Citrate <=> cis-Aconitate + H2O (R01325, EC 4.2.1.3). Catalysed by aconitate hydratase: Dret_1771. Then: Isocitrate <=> cis-Aconitate + H2O (R01900, EC 4.2.1.3). Catalysed by aconitate hydratase: Dret_1771. Alternatively: Citrate <=> Isocitrate (R01324, EC 4.2.1.3). Catalysed by aconitate hydratase: Dret_1771.
3) Isocitrate <=> 2-Oxoglutarate. Isocitrate + NADP+ <=> Oxalosuccinate + NADPH + H+ (R01899, EC 1.1.1.42). Catalysed by isocitrate dehydrogenase: Dret_0439. Then: Oxalosuccinate <=> 2-Oxoglutarate + CO2 (R00268, EC 1.1.1.42). Catalysed by isocitrate dehydrogenase: Dret_0439. Alternatively: Isocitrate + NADP+ <=> 2-Oxoglutarate + CO2 + NADPH + H+ (R00267, EC 1.1.1.42). Catalysed by isocitrate dehydrogenase: Dret_0439.

Reaction sequence 8
1) D-Fructose 6-phosphate <=> D-Glucosamine 6-phosphate. L-Glutamine + D-Fructose 6-phosphate <=> L-Glutamate + D-Glucosamine 6-phosphate (R00768, EC 2.6.1.16). Catalysed by glutamine---fructose-6-phosphate transaminase (isomerizing): Dret_0143.
2) D-Glucosamine 6-phosphate <=> alpha-D-Glucosamine 1-phosphate. alpha-D-Glucosamine 1-phosphate <=> D-Glucosamine 6-phosphate (R02060, EC 5.4.2.10). Catalysed by phosphoglucosamine mutase: Dret_1723.
3) alpha-D-Glucosamine 1-phosphate <=> N-Acetyl-alpha-D-glucosamine 1-phosphate. Acetyl-CoA + alpha-D-Glucosamine 1-phosphate <=> CoA + N-Acetyl-alpha-D-glucosamine 1-phosphate (R05332, EC 2.3.1.157). Catalysed by bifunctional UDP-N-acetylglucosamine pyrophosphorylase / glucosamine-1-phosphate N-acetyltransferase: Dret_2210.
4) N-Acetyl-alpha-D-glucosamine 1-phosphate <=> UDP-N-acetyl-alpha-D-glucosamine. UTP + N-Acetyl-alpha-D-glucosamine 1-phosphate <=> Diphosphate + UDP-N-acetyl-alpha-D-glucosamine (R00416, EC 2.7.7.23). Catalysed by bifunctional UDP-N-acetylglucosamine pyrophosphorylase / glucosamine-1-phosphate N-acetyltransferase: Dret_2210.
5) UDP-N-acetyl-alpha-D-glucosamine <=> UDP-N-acetyl-3-(1-carboxyvinyl)-D-glucosamine. Phosphoenolpyruvate + UDP-N-acetyl-alpha-D-glucosamine <=> UDP-N-acetyl-3-(1-carboxyvinyl)-D-glucosamine + Orthophosphate (R00660, EC 2.5.1.7). Catalysed by UDP-N-acetylglucosamine 1-carboxyvinyltransferase: Dret_0763.
6) UDP-N-acetyl-3-(1-carboxyvinyl)-D-glucosamine <=> UDP-N-acetylmuramate. UDP-N-acetylmuramate + NAD+ <=> UDP-N-acetyl-3-(1-carboxyvinyl)-D-glucosamine + NADH + H+ (R03191, EC 1.3.1.98). Catalysed by UDP-N-acetylmuramate dehydrogenase: Dret_0748. Alternatively: UDP-N-acetylmuramate + NADP+ <=> UDP-N-acetyl-3-(1-carboxyvinyl)-D-glucosamine + NADPH + H+ (R03192, EC 1.3.1.98). Catalysed by UDP-N-acetylmuramate dehydrogenase: Dret_0748.

Reaction sequence 9
1) Chorismate <=> Anthranilate. Chorismate + Ammonia <=> Anthranilate + Pyruvate + H2O (R00985, EC 4.1.3.27). Catalysed by anthranilate synthase component I: Dret_0119; anthranilate synthase component II: Dret_0120. Alternatively: Chorismate + L-Glutamine <=> Anthranilate + Pyruvate + L-Glutamate (R00986, EC 4.1.3.27). Catalysed by anthranilate synthase component I: Dret_0119; anthranilate synthase component II: Dret_0120.
2) Anthranilate <=> N-(5-Phospho-D-ribosyl)anthranilate. N-(5-Phospho-D-ribosyl)anthranilate + Diphosphate <=> Anthranilate + 5-Phospho-alpha-D-ribose 1-diphosphate (R01073, EC 2.4.2.18). Catalysed by anthranilate phosphoribosyltransferase: Dret_0121.
3) N-(5-Phospho-D-ribosyl)anthranilate <=> 1-(2-Carboxyphenylamino)-1-deoxy-D-ribulose 5-phosphate (R03509, EC 5.3.1.24). Catalysed by phosphoribosylanthranilate isomerase: Dret_0123, Dret_0255.
4) 1-(2-Carboxyphenylamino)-1-deoxy-D-ribulose 5-phosphate <=> Indoleglycerol phosphate. 1-(2-Carboxyphenylamino)-1-deoxy-D-ribulose 5-phosphate <=> Indoleglycerol phosphate + CO2 + H2O (R03508, EC 4.1.1.48). Catalysed by indole-3-glycerol phosphate synthase: Dret_0122.
5) Indoleglycerol phosphate <=> L-Tryptophan. L-Serine + Indoleglycerol phosphate <=> L-Tryptophan + D-Glyceraldehyde 3-phosphate + H2O (R02722, EC 4.2.1.20). Catalysed by tryptophan synthase alpha chain: Dret_0125; tryptophan synthase beta chain: Dret_0124, Dret_0798.

Reaction sequence 10
1) Chorismate <=> 3-[(1-Carboxyvinyl)oxy]benzoate. Chorismate <=> 3-[(1-Carboxyvinyl)oxy]benzoate + H2O (R10666, EC 4.2.1.151). Catalysed by chorismate dehydratase: Dret_1684.
2) 3-[(1-Carboxyvinyl)oxy]benzoate <=> 6-Amino-6-deoxyfutalosine. S-Adenosyl-L-methionine + 3-[(1-Carboxyvinyl)oxy]benzoate + H2O <=> 6-Amino-6-deoxyfutalosine + L-Methionine + HCO3- (R10667, EC 2.5.1.120). Catalysed by aminodeoxyfutalosine synthase: Dret_0149.
3) 6-Amino-6-deoxyfutalosine <=> Futalosine. 6-Amino-6-deoxyfutalosine + H2O <=> Futalosine + Ammonia (R10695, EC 3.5.4.40). Catalysed by aminodeoxyfutalosine deaminase: Dret_2239.
4) Futalosine <=> Dehypoxanthine futalosine. Futalosine + H2O <=> Dehypoxanthine futalosine + Hypoxanthine (R08587, EC 3.2.2.26). Catalysed by futalosine hydrolase: Dret_2414.
5) Dehypoxanthine futalosine <=> Cyclic dehypoxanthine futalosine. Dehypoxanthine futalosine + S-Adenosyl-L-methionine <=> Cyclic dehypoxanthine futalosine + 5'-Deoxyadenosine + L-Methionine (R08588, EC 1.21.98.1). Catalysed by cyclic dehypoxanthinyl futalosine synthase: Dret_1007.
6) Cyclic dehypoxanthine futalosine <=> 1,4-Dihydroxy-6-naphthoate. Cyclic dehypoxanthine futalosine <=> 1,4-Dihydroxy-6-naphthoate + Glycerone (R08589, EC 4.1.99.29). Catalysed by 5,8-dihydroxy-2-naphthoate synthase: Dret_2413.

Reaction sequence 11
1) L-Glutamate <=> N-Acetyl-L-glutamate. Acetyl-CoA + L-Glutamate <=> CoA + N-Acetyl-L-glutamate (R00259, EC 2.3.1.1). Catalysed by amino-acid N-acetyltransferase: Dret_0861, Dret_1482; glutamate N-acetyltransferase / amino-acid N-acetyltransferase: Dret_2010.
2) N-Acetyl-L-glutamate <=> N-Acetyl-L-glutamate 5-phosphate. ATP + N-Acetyl-L-glutamate <=> ADP + N-Acetyl-L-glutamate 5-phosphate (R02649, EC 2.7.2.8). Catalysed by acetylglutamate kinase: Dret_0550.
3) N-Acetyl-L-glutamate 5-phosphate <=> N-Acetyl-L-glutamate 5-semialdehyde. N-Acetyl-L-glutamate 5-semialdehyde + Orthophosphate + NADP+ <=> N-Acetyl-L-glutamate 5-phosphate + NADPH + H+ (R03443, EC 1.2.1.38). Catalysed by N-acetyl-gamma-glutamyl-phosphate reductase: Dret_2407.
4) N-Acetyl-L-glutamate 5-semialdehyde <=> N-Acetylornithine. N-Acetylornithine + 2-Oxoglutarate <=> N-Acetyl-L-glutamate 5-semialdehyde + L-Glutamate (R02283, EC 2.6.1.11). Catalysed by acetylornithine/N-succinyldiaminopimelate aminotransferase: Dret_2151.
5) N-Acetylornithine <=> L-Ornithine. N-Acetylornithine + L-Glutamate <=> L-Ornithine + N-Acetyl-L-glutamate (R02282, EC 2.3.1.35). Catalysed by glutamate N-acetyltransferase / amino-acid N-acetyltransferase: Dret_2010.

Reaction sequence 12
1) IMP <=> Xanthosine 5'-phosphate. IMP + NAD+ + H2O <=> Xanthosine 5'-phosphate + NADH + H+ (R01130, EC 1.1.1.205). Catalysed by IMP dehydrogenase: Dret_0988.
2) Xanthosine 5'-phosphate <=> GMP. ATP + Xanthosine 5'-phosphate + Ammonia <=> AMP + Diphosphate + GMP (R01230, EC 6.3.5.2). Catalysed by GMP synthase (glutamine-hydrolysing): Dret_0989. Alternatively: ATP + Xanthosine 5'-phosphate + L-Glutamine + H2O <=> AMP + Diphosphate + GMP + L-Glutamate (R01231, EC 6.3.5.2). Catalysed by GMP synthase (glutamine-hydrolysing): Dret_0989.
3) GMP <=> GDP. ATP + GMP <=> ADP + GDP (R00332, EC 2.7.4.8). Catalysed by guanylate kinase: Dret_0294.
4) GDP <=> GTP. ATP + GDP <=> ADP + GTP (R00330, EC 2.7.4.6). Catalysed by nucleoside-diphosphate kinase: Dret_2164.

Reaction sequence 13
1) UMP <=> UDP. ATP + UMP <=> ADP + UDP (R00158, EC 2.7.4.22). Catalysed by uridylate kinase: Dret_1943.
2) UDP <=> UTP. ATP + UDP <=> ADP + UTP (R00156, EC 2.7.4.6). Catalysed by nucleoside-diphosphate kinase: Dret_2164.
3) UTP <=> CTP. ATP + UTP + Ammonia <=> ADP + Orthophosphate + CTP (R00571, EC 6.3.4.2). Catalysed by CTP synthase: Dret_1607. Alternatively: ATP + UTP + L-Glutamine + H2O <=> ADP + Orthophosphate + CTP + L-Glutamate (R00573, EC 6.3.4.2). Catalysed by CTP synthase: Dret_1607.
4) CTP <=> CDP. ATP + CDP <=> ADP + CTP (R00570, EC 2.7.4.6). Catalysed by nucleoside-diphosphate kinase: Dret_2164.

Reaction sequence 14
1) Sedoheptulose 7-phosphate <=> D-glycero-beta-D-manno-Heptose 7-phosphate (R05645, EC 5.3.1.28). Catalysed by D-sedoheptulose 7-phosphate isomerase: Dret_0686.
2) D-glycero-beta-D-manno-Heptose 7-phosphate <=> D-glycero-beta-D-manno-Heptose 1,7-bisphosphate. ATP + D-glycero-beta-D-manno-Heptose 7-phosphate <=> ADP + D-glycero-beta-D-manno-Heptose 1,7-bisphosphate (R05646, EC 2.7.1.167). Catalysed by D-glycero-beta-D-manno-heptose-7-phosphate kinase: Dret_0005.
3) D-glycero-beta-D-manno-Heptose 1,7-bisphosphate <=> D-glycero-beta-D-manno-Heptose 1-phosphate. D-glycero-beta-D-manno-Heptose 1,7-bisphosphate + H2O <=> D-glycero-beta-D-manno-Heptose 1-phosphate + Orthophosphate (R05647, EC 3.1.3.82). Catalysed by D-glycero-D-manno-heptose 1,7-bisphosphate phosphatase: Dret_0979.
4) D-glycero-beta-D-manno-Heptose 1-phosphate <=> ADP-D-glycero-beta-D-manno-heptose. ATP + D-glycero-beta-D-manno-Heptose 1-phosphate <=> Diphosphate + ADP-D-glycero-beta-D-manno-heptose (R05644, EC 2.7.7.70). Catalysed by D-glycero-beta-D-manno-heptose 1-phosphate adenylyltransferase: Dret_2277.
5) ADP-D-glycero-beta-D-manno-heptose <=> ADP-L-glycero-beta-D-manno-heptose (R05176, EC 5.1.3.20). Catalysed by ADP-L-glycero-D-manno-heptose 6-epimerase: Dret_1086.

Reaction sequence 15
1) L-Aspartate <=> Iminoaspartate. L-Aspartate + Oxygen <=> Iminoaspartate + Hydrogen peroxide (R00481, EC 1.4.3.16). Catalysed by L-aspartate oxidase: Dret_1373.
2) Iminoaspartate <=> Quinolinate. Quinolinate + 2 H2O + Orthophosphate <=> Iminoaspartate + Glycerone phosphate (R04292, EC 2.5.1.72). Catalysed by quinolinate synthase: Dret_1372.
3) Quinolinate <=> Nicotinate D-ribonucleotide. Nicotinate D-ribonucleotide + Diphosphate + CO2 <=> Quinolinate + 5-Phospho-alpha-D-ribose 1-diphosphate (R03348, EC 2.4.2.19). Catalysed by nicotinate-nucleotide pyrophosphorylase (carboxylating): Dret_1371.
4) Nicotinate D-ribonucleotide <=> Deamino-NAD+. ATP + Nicotinate D-ribonucleotide <=> Diphosphate + Deamino-NAD+ (R03005, EC 2.7.7.18). Catalysed by nicotinate-nucleotide adenylyltransferase: Dret_0782.
5) Deamino-NAD+ <=> NAD+. ATP + Deamino-NAD+ + L-Glutamine + H2O <=> AMP + Diphosphate + NAD+ + L-Glutamate (R00257, EC 6.3.5.1). Catalysed by NAD+ synthase (glutamine-hydrolysing): Dret_0426.

Reaction sequence 16
1) Pimeloyl-[acyl-carrier protein] <=> 8-Amino-7-oxononanoate. Pimeloyl-[acyl-carrier protein] + L-Alanine <=> 8-Amino-7-oxononanoate + Acyl-carrier protein + CO2 (R10124, EC 2.3.1.47). Catalysed by 8-amino-7-oxononanoate synthase: Dret_1051.
2) New starting compound: Pimeloyl-CoA <=> 8-Amino-7-oxononanoate. Pimeloyl-CoA + L-Alanine <=> 8-Amino-7-oxononanoate + CoA + CO2 (R03210, EC 2.3.1.47). Catalysed by 8-amino-7-oxononanoate synthase: Dret_1051.
3) 8-Amino-7-oxononanoate <=> 7,8-Diaminononanoate. S-Adenosyl-L-methionine + 8-Amino-7-oxononanoate <=> S-Adenosyl-4-methylthio-2-oxobutanoate + 7,8-Diaminononanoate (R03231, EC 2.6.1.62). Catalysed by adenosylmethionine---8-amino-7-oxononanoate aminotransferase: Dret_1046.
4) 7,8-Diaminononanoate <=> Dethiobiotin. ATP + 7,8-Diaminononanoate + CO2 <=> ADP + Orthophosphate + Dethiobiotin (R03182, EC 6.3.3.3). Catalysed by dethiobiotin synthetase: Dret_1047.
5) Dethiobiotin <=> Biotin. Dethiobiotin + Sulfur donor + 2 S-Adenosyl-L-methionine + 2 e- + 2 H+ <=> Biotin + 2 L-Methionine + 2 5'-Deoxyadenosine (R01078, EC 2.8.1.6). Catalysed by biotin synthase: Dret_1048.

Reaction sequence 17
1) IMP <=> N6-(1,2-Dicarboxyethyl)-AMP. GTP + IMP + L-Aspartate <=> GDP + Orthophosphate + N6-(1,2-Dicarboxyethyl)-AMP (R01135, EC 6.3.4.4). Catalysed by adenylosuccinate synthase: Dret_2289.
2) N6-(1,2-Dicarboxyethyl)-AMP <=> AMP. N6-(1,2-Dicarboxyethyl)-AMP <=> Fumarate + AMP (R01083, EC 4.3.2.2). Catalysed by adenylosuccinate lyase: Dret_2464.
3) AMP <=> ADP. ATP + AMP <=> 2 ADP (R00127, EC 2.7.4.3). Catalysed by adenylate kinase: Dret_1683.
4) ADP <=> ATP. ATP + NDP <=> ADP + Nucleoside triphosphate (R00331, EC 2.7.4.6). Catalysed by nucleoside-diphosphate kinase: Dret_2164.

Reaction sequence 18
1) D-Ribulose 5-phosphate <=> D-Arabinose 5-phosphate. D-Arabinose 5-phosphate <=> D-Ribulose 5-phosphate (R01530, EC 5.3.1.13). Catalysed by arabinose-5-phosphate isomerase: Dret_0322.

Name of this pathway: Metabolic pathways - Desulfohalobium retbaense
KEGG pathway drt01100
Class: Pathway map
